Organism: Bos taurus
Category: Metabolite Pathway / Metabolic
Propagated by homology from SMP0018246

Description:
A triglyceride (TG, triacylglycerol, TAG, or triacylglyceride) is an ester derived from glycerol and three fatty acids. Triglycerides are the main constituents of body fat in humans and other animals, as well as vegetable fat. They are also present in the blood to enable the bidirectional transference of adipose fat and blood glucose from the liver, and are a major component of human skin oils. (Wikipedia) De novo biosynthesis of triglycerides is also known as the phosphatidic acid pathway, and it is mainly associated with the liver and adipose tissue. All membrane-localized enzymes are coloured dark green in the image. First, dihydroxyacetone phosphate (or glycerone phosphate) from glycolysis is used by the cytosolic enzyme glycerol-3-phosphate dehydrogenase [NAD(+)] to synthesize sn-glycerol 3-phosphate. Second, the mitochondrial outer membrane enzyme glycerol-3-phosphate acyltransferase esterifies an acyl-group to the sn-1 position of sn-glycerol 3-phosphate to form 1-acyl-sn-glycerol 3-phosphate (lysophosphatidic acid or LPA). The next three steps are localized to the endoplasmic reticulum membrane. The enzyme 1-acyl-sn-glycerol-3-phosphate acyltransferase converts LPA into phosphatidic acid (1,2-diacyl-sn-glycerol 3-phosphate) by esterifying an acyl-group to the sn-2 position of the glycerol backbone. Next, magnesium-dependent phosphatidate phosphatase catalyzes the conversion of phosphatidic acid into diacylglycerol. Last, the enzyme diacylglycerol O-acyltransferase synthesizes triacylglycerol from diacylglycerol and a fatty acyl-CoA.

Reactions among these elements:
1. Dihydroxyacetone phosphate + NADH => Glycerol 3-phosphate + NAD; catalyst: Glycerol-3-phosphate dehydrogenase [NAD(+)], cytoplasmic (GPD1)
2. Stearoyl-CoA + Glycerol 3-phosphate => Coenzyme A + LysoPA(18:0/0:0); catalyst: Glycerol-3-phosphate acyltransferase (GNPAT), glycerol-3-phosphate acyltransferase
3. LysoPA(18:0/0:0) + Tetradecanoyl-CoA  => Coenzyme A + PA(18:0/14:0); catalyst: 1-Acyl-sn-glycerol-3-phosphate acyltransferase
4. PA(18:0/14:0) + Water => DG(18:0/14:0/0:0) + Phosphate; catalyst: Phosphatidate phosphatase
5. DG(18:0/14:0/0:0) + Tetracosanoyl-CoA   => TG(18:0/14:0/24:0) + Coenzyme A; catalyst: Diacylglycerol O-acyltransferase

Proteins:
Glycerol-3-phosphate dehydrogenase [NAD(+)], cytoplasmic (GPD1, Q5EA88)

Metabolites:
Coenzyme A; DG(18:0/14:0/0:0); Dihydroxyacetone phosphate; Glycerol 3-phosphate; Hydrogen Ion; LysoPA(18:0/0:0); NAD; NADH; PA(18:0/14:0); Phosphate; Stearoyl-CoA; Tetracosanoyl-CoA  ; Tetradecanoyl-CoA ; TG(18:0/14:0/24:0); Water

References:
PMID 16305752, PMID 16276094, PMID 11860120, PMID 19393038, PMID 11827942, PMID 12077321

Pathway: De Novo Triacylglycerol Biosynthesis TG(18:0/14:0/24:0) (SMP0152162)